Peptidoglycan biosynthesis in Clostridioides difficile 630
Subsystem of Clostridium difficile 630 (csbl/Jenior_CdifficileGENRE_2021), a genome-scale metabolic model of Clostridioides difficile 630. It holds 7 reactions and 6 genes.
The model file names no subsystems; reactions are grouped by the subsystem or pathway that their identifiers have in BiGG, VMH, KEGG or MetaCyc, so a group may be only a fragment of its pathway.

1. UDP-N-acetylmuramoyl-L-alanyl-D-glutamate:L-lysine gamma-ligase (ADP-forming), EC 6.3.2.7
   ATP + L-Lysine + UDP-N-acetylmuramoyl-L-alanyl-D-glutamate -> ADP + Phosphate + H+ + UDP-N-acetylmuramoyl-L-alanyl-D-glutamyl-L-lysine  (cytosol)
   Genes: 272563.8.peg.3621

2. UDP-N-acetylmuramoyl-tripeptide---D-alanyl-D-alanine ligase, EC 6.3.2.10
   ATP + Ala-Ala + UDP-N-acetylmuramoyl-L-alanyl-D-glutamyl-L-lysine -> ADP + Phosphate + H+ + UDPMurAc(oyl-L-Ala-D-gamma-Glu-L-Lys-D-Ala-D-Ala)  (cytosol)
   Genes: 272563.8.peg.2779

3. UDPMurAc(oyl-L-Ala-D-gamma-Glu-L-Lys-D-Ala-D-Ala):undecaprenyl-phosphate phospho-N-acetylmuramoyl-pentapeptide-transferase, EC 2.7.8.13
   Undecaprenylphosphate + UDPMurAc(oyl-L-Ala-D-gamma-Glu-L-Lys-D-Ala-D-Ala) <-> UMP + MurAc(oyl-L-Ala-D-gamma-Glu-L-Lys-D-Ala-D-Ala)-diphospho- undecaprenol  (cytosol)
   Genes: 272563.8.peg.2778

4. UDP-N-acetylmuramoyl-L-alanyl-gamma-D-glutamyl-meso-2,6-diaminopimeloyl-D-alanyl-D-alanine:undecaprenyl-phosphate phospho-N-acetylmuramoyl-pentapeptide-transferase, EC 2.7.8.13
   Undecaprenylphosphate + UDP-N-acetylmuramoyl-L-alanyl-D-glutamyl-6-carboxy-L-lysyl-D-alanyl- D-alanine <-> UMP + Undecaprenyl-diphospho-N-acetylmuramoyl-L-alanyl-D-glutamyl-meso-2-6-diaminopimeloyl-D-alanyl-D-alanine  (cytosol)
   Genes: 272563.8.peg.2778

5. UDP-N-acetyl-D-glucosamine:undecaprenyl-diphospho-N-acetylmuramoyl-L-alanyl-gamma-D-glutamyl-meso-2,6-diaminopimeloyl-D-alanyl-D-alanine 4-beta-N-acetylglucosaminlytransferase, EC 2.4.1.227
   UDP-N-acetylglucosamine + Undecaprenyl-diphospho-N-acetylmuramoyl-L-alanyl-D-glutamyl-meso-2-6-diaminopimeloyl-D-alanyl-D-alanine <-> UDP + Undecaprenyl-diphospho-N-acetylmuramoyl--N-acetylglucosamine-L-ala-D-glu-meso-2-6-diaminopimeloyl-D-ala-D-ala  (cytosol)
   Genes: 272563.8.peg.2775

6. UDP-N-acetyl-D-glucosamine:N-acetyl-alpha-D-muramyl(oyl-L-Ala-gamma-D-Glu-L-Lys-D-Ala-D-Ala)-diphosphoundecaprenol 4-beta-N-acetylglucosaminlytransferase, EC 2.4.1.227
   UDP-N-acetylglucosamine + MurAc(oyl-L-Ala-D-gamma-Glu-L-Lys-D-Ala-D-Ala)-diphospho- undecaprenol <-> UDP + Undecaprenyl-diphospho-N-acetylmuramoyl-(N-acetylglucosamine)-L-alanyl-gamma-D-glutamyl-L-lysyl-D-alanyl-D-alanine  (cytosol)
   Genes: 272563.8.peg.2775

7. Undecaprenyl-diphosphate phosphohydrolase, EC 3.6.1.27
   H2O + Bactoprenyl diphosphate -> Phosphate + 2 H+ + Undecaprenylphosphate  (cytosol)
   Genes: 272563.8.peg.1399 or 272563.8.peg.3130